Pathway: Biosynthesis of secondary metabolites - Idiomarina loihiensis GSL 199 (part 1 of 2)
KEGG pathway ili01110
Organism: Idiomarina loihiensis GSL 199 (Prokaryotes > Bacteria > other Gammaproteobacteria > Idiomarina)
Genes are placed on KEGG's reference pathway by orthology. The organism may not use every step.
Class: Pathway map

Histidine biosynthesis, PRPP => histidine (module M00026, complete in this genome):
(1) 5-Phospho-alpha-D-ribose 1-diphosphate <=> 1-(5-Phospho-D-ribosyl)-ATP. 1-(5-Phospho-D-ribosyl)-ATP + Diphosphate <=> ATP + 5-Phospho-alpha-D-ribose 1-diphosphate (R01071, EC 2.4.2.17). Catalysed by ATP phosphoribosyltransferase: hisG (K734_09235).
(2) 1-(5-Phospho-D-ribosyl)-ATP <=> Phosphoribosyl-AMP. 1-(5-Phospho-D-ribosyl)-ATP + H2O <=> Phosphoribosyl-AMP + Diphosphate (R04035, EC 3.6.1.31). Catalysed by phosphoribosyl-AMP cyclohydrolase / phosphoribosyl-ATP pyrophosphohydrolase: K734_09270.
(3) Phosphoribosyl-AMP <=> 5-(5-Phospho-D-ribosylaminoformimino)-1-(5-phosphoribosyl)-imidazole-4-carboxamide. Phosphoribosyl-AMP + H2O <=> 5-(5-Phospho-D-ribosylaminoformimino)-1-(5-phosphoribosyl)-imidazole-4-carboxamide (R04037, EC 3.5.4.19). Catalysed by phosphoribosyl-AMP cyclohydrolase / phosphoribosyl-ATP pyrophosphohydrolase: K734_09270.
(4) 5-(5-Phospho-D-ribosylaminoformimino)-1-(5-phosphoribosyl)-imidazole-4-carboxamide <=> N-(5'-Phospho-D-1'-ribulosylformimino)-5-amino-1-(5''-phospho-D-ribosyl)-4-imidazolecarboxamide (R04640, EC 5.3.1.16). Catalysed by phosphoribosylformimino-5-aminoimidazole carboxamide ribotide isomerase: K734_09260.
(5) N-(5'-Phospho-D-1'-ribulosylformimino)-5-amino-1-(5''-phospho-D-ribosyl)-4-imidazolecarboxamide <=> D-erythro-1-(Imidazol-4-yl)glycerol 3-phosphate. N-(5'-Phospho-D-1'-ribulosylformimino)-5-amino-1-(5''-phospho-D-ribosyl)-4-imidazolecarboxamide + L-Glutamine <=> D-erythro-1-(Imidazol-4-yl)glycerol 3-phosphate + 1-(5'-Phosphoribosyl)-5-amino-4-imidazolecarboxamide + L-Glutamate (R04558, EC 4.3.2.10). Catalysed by imidazole glycerol-phosphate synthase subunit HisF: K734_09265; imidazole glycerol-phosphate synthase subunit HisH: K734_09255.
(6) D-erythro-1-(Imidazol-4-yl)glycerol 3-phosphate <=> 3-(Imidazol-4-yl)-2-oxopropyl phosphate. D-erythro-1-(Imidazol-4-yl)glycerol 3-phosphate <=> 3-(Imidazol-4-yl)-2-oxopropyl phosphate + H2O (R03457, EC 4.2.1.19). Catalysed by imidazoleglycerol-phosphate dehydratase / histidinol-phosphatase: K734_09250.
(7) 3-(Imidazol-4-yl)-2-oxopropyl phosphate <=> L-Histidinol phosphate. L-Histidinol phosphate + 2-Oxoglutarate <=> 3-(Imidazol-4-yl)-2-oxopropyl phosphate + L-Glutamate (R03243, EC 2.6.1.9). Catalysed by histidinol-phosphate aminotransferase: K734_06825, K734_09245.
(8) L-Histidinol phosphate <=> L-Histidinol. L-Histidinol phosphate + H2O <=> L-Histidinol + Orthophosphate (R03013, EC 3.1.3.15). Catalysed by imidazoleglycerol-phosphate dehydratase / histidinol-phosphatase: K734_09250.
(9) L-Histidinol <=> L-Histidinal. L-Histidinol + NAD+ <=> L-Histidinal + NADH + H+ (R03012, EC 1.1.1.23). Catalysed by histidinol dehydrogenase: K734_09240.
(10) L-Histidinal <=> L-Histidine. L-Histidinal + H2O + NAD+ <=> L-Histidine + NADH + H+ (R01163, EC 1.1.1.23). Catalysed by histidinol dehydrogenase: K734_09240.

Heme biosynthesis, plants and bacteria, glutamate => heme (module M00121, complete in this genome):
(1) L-Glutamate <=> L-Glutamyl-tRNA(Glu). tRNA(Glu) + L-Glutamate + ATP <=> L-Glutamyl-tRNA(Glu) + Diphosphate + AMP (R05578, EC 6.1.1.17). Catalysed by glutamyl-tRNA synthetase: gltX (K734_08915).
(2) L-Glutamyl-tRNA(Glu) <=> (S)-4-Amino-5-oxopentanoate. L-Glutamyl-tRNA(Glu) + NADPH + H+ <=> (S)-4-Amino-5-oxopentanoate + tRNA(Glu) + NADP+ (R04109, EC 1.2.1.70). Catalysed by glutamyl-tRNA reductase: K734_04655.
(3) (S)-4-Amino-5-oxopentanoate <=> 5-Aminolevulinate. 5-Aminolevulinate <=> (S)-4-Amino-5-oxopentanoate (R02272, EC 5.4.3.8). Catalysed by glutamate-1-semialdehyde 2,1-aminomutase: K734_11305.
(4) 5-Aminolevulinate <=> Porphobilinogen. 2 5-Aminolevulinate <=> Porphobilinogen + 2 H2O (R00036, EC 4.2.1.24). Catalysed by porphobilinogen synthase: K734_11905.
(5) Porphobilinogen <=> Hydroxymethylbilane. 4 Porphobilinogen + H2O <=> Hydroxymethylbilane + 4 Ammonia (R00084, EC 2.5.1.61). Catalysed by hydroxymethylbilane synthase: hemC (K734_12870).
(6) Hydroxymethylbilane <=> Uroporphyrinogen III. Hydroxymethylbilane <=> Uroporphyrinogen III + H2O (R03165, EC 4.2.1.75). Catalysed by uroporphyrinogen-III synthase: K734_12875.
(7) Uroporphyrinogen III <=> Coproporphyrinogen III. Uroporphyrinogen III <=> Coproporphyrinogen III + 4 CO2 (R03197, EC 4.1.1.37). Catalysed by uroporphyrinogen decarboxylase: K734_11610.
(8) Coproporphyrinogen III <=> Protoporphyrinogen IX. Coproporphyrinogen III + Oxygen <=> Protoporphyrinogen IX + 2 CO2 + 2 H2O (R03220, EC 1.3.3.3). Catalysed by coproporphyrinogen III oxidase: K734_00115. Alternatively: Coproporphyrinogen III + 2 S-Adenosyl-L-methionine <=> Protoporphyrinogen IX + 2 CO2 + 2 L-Methionine + 2 5'-Deoxyadenosine (R06895, EC 1.3.98.3). Catalysed by oxygen-independent coproporphyrinogen III oxidase: K734_00950.
(9) Protoporphyrinogen IX => Protoporphyrin. Protoporphyrinogen IX + 3 Acceptor <=> Protoporphyrin + 3 Reduced acceptor (R12605, EC 1.3.99.-). Catalysed by protoporphyrinogen IX oxidase: K734_11295.
(10) Protoporphyrin <=> Heme. Protoporphyrin + Fe2+ <=> Heme + 2 H+ (R00310, EC 4.98.1.1). Catalysed by protoporphyrin/coproporphyrin ferrochelatase: K734_11815.

Riboflavin biosynthesis, plants and bacteria, GTP => riboflavin/FMN/FAD (module M00125, complete in this genome):
(1) GTP <=> 2,5-Diamino-6-(5-phospho-D-ribosylamino)pyrimidin-4(3H)-one. GTP + 4 H2O <=> Formate + 2,5-Diamino-6-(5-phospho-D-ribosylamino)pyrimidin-4(3H)-one + 2 Orthophosphate (R00425, EC 3.5.4.25). Catalysed by 3,4-dihydroxy 2-butanone 4-phosphate synthase / GTP cyclohydrolase II: K734_09410.
(2) 2,5-Diamino-6-(5-phospho-D-ribosylamino)pyrimidin-4(3H)-one <=> 5-Amino-6-(5'-phosphoribosylamino)uracil. 2,5-Diamino-6-(5-phospho-D-ribosylamino)pyrimidin-4(3H)-one + H2O <=> 5-Amino-6-(5'-phosphoribosylamino)uracil + Ammonia (R03459, EC 3.5.4.26). Catalysed by diaminohydroxyphosphoribosylaminopyrimidine deaminase / 5-amino-6-(5-phosphoribosylamino)uracil reductase: K734_09415.
(3) 5-Amino-6-(5'-phosphoribosylamino)uracil <=> 5-Amino-6-(5'-phospho-D-ribitylamino)uracil. 5-Amino-6-(5'-phospho-D-ribitylamino)uracil + NADP+ <=> 5-Amino-6-(5'-phosphoribosylamino)uracil + NADPH + H+ (R03458, EC 1.1.1.193). Catalysed by diaminohydroxyphosphoribosylaminopyrimidine deaminase / 5-amino-6-(5-phosphoribosylamino)uracil reductase: K734_09415.
(4) 5-Amino-6-(5'-phospho-D-ribitylamino)uracil <=> 5-Amino-6-(1-D-ribitylamino)uracil. 5-Amino-6-(5'-phospho-D-ribitylamino)uracil + H2O <=> 5-Amino-6-(1-D-ribitylamino)uracil + Orthophosphate (R07280, EC 3.1.3.104). Catalysed by FMN hydrolase / 5-amino-6-(5-phospho-D-ribitylamino)uracil phosphatase: K734_12840.
(5) New starting compound: D-Ribulose 5-phosphate <=> L-3,4-Dihydroxybutan-2-one 4-phosphate. D-Ribulose 5-phosphate <=> L-3,4-Dihydroxybutan-2-one 4-phosphate + Formate (R07281, EC 4.1.99.12). Catalysed by 3,4-dihydroxy 2-butanone 4-phosphate synthase / GTP cyclohydrolase II: K734_09410.
(6) 5-Amino-6-(1-D-ribitylamino)uracil + L-3,4-Dihydroxybutan-2-one 4-phosphate <=> 6,7-Dimethyl-8-(D-ribityl)lumazine. 5-Amino-6-(1-D-ribitylamino)uracil + L-3,4-Dihydroxybutan-2-one 4-phosphate <=> 6,7-Dimethyl-8-(D-ribityl)lumazine + 2 H2O + Orthophosphate (R04457, EC 2.5.1.78). Catalysed by 6,7-dimethyl-8-ribityllumazine synthase: K734_10790.
(7) 6,7-Dimethyl-8-(D-ribityl)lumazine <=> Riboflavin. 2 6,7-Dimethyl-8-(D-ribityl)lumazine <=> Riboflavin + 5-Amino-6-(1-D-ribitylamino)uracil (R00066, EC 2.5.1.9). Catalysed by riboflavin synthase: K734_07045.
(8) Riboflavin <=> FMN. ATP + Riboflavin <=> ADP + FMN (R00549, EC 2.7.1.26). Catalysed by riboflavin kinase / FMN adenylyltransferase: K734_05680.
(9) FMN <=> FAD. ATP + FMN <=> Diphosphate + FAD (R00161, EC 2.7.7.2). Catalysed by riboflavin kinase / FMN adenylyltransferase: K734_05680.

Ubiquinone biosynthesis, prokaryotes, chorismate (+ polyprenyl-PP) => ubiquinol (module M00117, complete in this genome):
(1) Chorismate <=> 4-Hydroxybenzoate. 4-Hydroxybenzoate + Pyruvate <=> Chorismate (R01302, EC 4.1.3.40). Catalysed by chorismate lyase: K734_01330.
(2) 4-Hydroxybenzoate + all-trans-Polyprenyl diphosphate <=> 4-Hydroxy-3-polyprenylbenzoate. all-trans-Polyprenyl diphosphate + 4-Hydroxybenzoate <=> 4-Hydroxy-3-polyprenylbenzoate + Diphosphate (R05000, EC 2.5.1.39). Catalysed by 4-hydroxybenzoate polyprenyltransferase: K734_01325.
(3) 4-Hydroxy-3-polyprenylbenzoate <=> 2-Polyprenylphenol. 2-Polyprenylphenol + CO2 <=> 4-Hydroxy-3-polyprenylbenzoate (R04985, EC 4.1.1.98). Catalysed by 4-hydroxy-3-polyprenylbenzoate decarboxylase: K734_11880; flavin prenyltransferase: K734_11380.
(4) 2-Polyprenylphenol <=> 2-Polyprenyl-6-hydroxyphenol. 2-Polyprenylphenol + NADPH + H+ + Oxygen <=> 2-Polyprenyl-6-hydroxyphenol + NADP+ + H2O (R08768, EC 1.14.13.240). Catalysed by 2-polyprenylphenol 6-hydroxylase: K734_10560.
(5) 2-Polyprenyl-6-hydroxyphenol <=> 2-Polyprenyl-6-methoxyphenol. 2-Polyprenyl-6-hydroxyphenol + S-Adenosyl-L-methionine <=> 2-Polyprenyl-6-methoxyphenol + S-Adenosyl-L-homocysteine (R08769, EC 2.1.1.222). Catalysed by 2-polyprenyl-6-hydroxyphenyl methylase / 3-demethylubiquinone-9 3-methyltransferase: K734_06840.
(6) 2-Polyprenyl-6-methoxyphenol <=> 2-Methoxy-6-all-trans-polyprenyl-1,4-benzoquinol. 2-Polyprenyl-6-methoxyphenol + Oxygen <=> 2-Methoxy-6-all-trans-polyprenyl-1,4-benzoquinol + H2O (R12658, EC 1.14.13.-). Catalysed by 2-octaprenyl-6-methoxyphenol hydroxylase: K734_10565.
(7) 2-Methoxy-6-all-trans-polyprenyl-1,4-benzoquinol <=> 5-Methoxy-2-methyl-3-(all-trans-polyprenyl)benzene-1,4-diol. S-Adenosyl-L-methionine + 2-Methoxy-6-all-trans-polyprenyl-1,4-benzoquinol <=> S-Adenosyl-L-homocysteine + 5-Methoxy-2-methyl-3-(all-trans-polyprenyl)benzene-1,4-diol (R09737, EC 2.1.1.201). Catalysed by demethylmenaquinone methyltransferase / 2-methoxy-6-polyprenyl-1,4-benzoquinol methylase: K734_11945.
(8) 5-Methoxy-2-methyl-3-(all-trans-polyprenyl)benzene-1,4-diol <=> 3-Demethylubiquinol. 5-Methoxy-2-methyl-3-(all-trans-polyprenyl)benzene-1,4-diol + Reduced acceptor + Oxygen <=> 3-Demethylubiquinol + Acceptor + H2O (R12067, EC 1.14.99.60). Catalysed by 3-demethoxyubiquinol 3-hydroxylase: K734_04720.
(9) 3-Demethylubiquinol <=> Ubiquinol. S-Adenosyl-L-methionine + 3-Demethylubiquinol <=> S-Adenosyl-L-homocysteine + Ubiquinol (R12657, EC 2.1.1.64). Catalysed by 2-polyprenyl-6-hydroxyphenyl methylase / 3-demethylubiquinone-9 3-methyltransferase: K734_06840.

Ubiquinone biosynthesis, O2-independent, prokaryotes, chorismate (+ polyprenyl-PP) => ubiquinol (module M00989, complete in this genome):
(1) Chorismate <=> 4-Hydroxybenzoate. Reaction R01302 (K734_01330), as in step 1 of module M00117.
(2) 4-Hydroxybenzoate + all-trans-Polyprenyl diphosphate <=> 4-Hydroxy-3-polyprenylbenzoate. Reaction R05000 (K734_01325), as in step 2 of module M00117.
(3) 4-Hydroxy-3-polyprenylbenzoate <=> 2-Polyprenylphenol. Reaction R04985 (K734_11880, K734_11380), as in step 3 of module M00117.
(4) 2-Polyprenylphenol <=> 2-Polyprenyl-6-hydroxyphenol. 2-Polyprenylphenol + Prephenate + Acceptor <=> 2-Polyprenyl-6-hydroxyphenol + Phenylpyruvate + CO2 + Reduced acceptor (R13439, EC 1.97.1.15). Catalysed by 2-(all-trans-polyprenyl)phenol 6-hydroxylase (prephenate) UbiU: K734_00960; 2-(all-trans-polyprenyl)phenol 6-hydroxylase (prephenate) UbiV: K734_00965.
(5) 2-Polyprenyl-6-hydroxyphenol <=> 2-Polyprenyl-6-methoxyphenol. Reaction R08769 (K734_06840), as in step 5 of module M00117.
(6) 2-Polyprenyl-6-methoxyphenol <=> 2-Methoxy-6-all-trans-polyprenyl-1,4-benzoquinol. 2-Polyprenyl-6-methoxyphenol + Prephenate + Acceptor <=> 2-Methoxy-6-all-trans-polyprenyl-1,4-benzoquinol + Phenylpyruvate + CO2 + Reduced acceptor (R13440, EC 1.97.1.15). Catalysed by 2-(all-trans-polyprenyl)phenol 6-hydroxylase (prephenate) UbiU: K734_00960; 2-(all-trans-polyprenyl)phenol 6-hydroxylase (prephenate) UbiV: K734_00965.
(7) 2-Methoxy-6-all-trans-polyprenyl-1,4-benzoquinol <=> 5-Methoxy-2-methyl-3-(all-trans-polyprenyl)benzene-1,4-diol. Reaction R09737 (K734_11945), as in step 7 of module M00117.
(8) 5-Methoxy-2-methyl-3-(all-trans-polyprenyl)benzene-1,4-diol <=> 3-Demethylubiquinol. 5-Methoxy-2-methyl-3-(all-trans-polyprenyl)benzene-1,4-diol + Prephenate + Acceptor <=> 3-Demethylubiquinol + Phenylpyruvate + CO2 + Reduced acceptor (R13441, EC 1.97.1.15). Catalysed by 2-(all-trans-polyprenyl)phenol 6-hydroxylase (prephenate) UbiU: K734_00960; 2-(all-trans-polyprenyl)phenol 6-hydroxylase (prephenate) UbiV: K734_00965.
(9) 3-Demethylubiquinol <=> Ubiquinol. Reaction R12657 (K734_06840), as in step 9 of module M00117.

Shikimate pathway, phosphoenolpyruvate + erythrose-4P => chorismate (module M00022, complete in this genome):
(1) Phosphoenolpyruvate + D-Erythrose 4-phosphate <=> 2-Dehydro-3-deoxy-D-arabino-heptonate 7-phosphate. Phosphoenolpyruvate + D-Erythrose 4-phosphate + H2O <=> 2-Dehydro-3-deoxy-D-arabino-heptonate 7-phosphate + Orthophosphate (R01826, EC 2.5.1.54). Catalysed by 3-deoxy-7-phosphoheptulonate synthase: K734_06630.
(2) 2-Dehydro-3-deoxy-D-arabino-heptonate 7-phosphate <=> 3-Dehydroquinate. 2-Dehydro-3-deoxy-D-arabino-heptonate 7-phosphate <=> 3-Dehydroquinate + Orthophosphate (R03083, EC 4.2.3.4). Catalysed by 3-dehydroquinate synthase: K734_12445.
(3) 3-Dehydroquinate <=> 3-Dehydroshikimate. 3-Dehydroquinate <=> 3-Dehydroshikimate + H2O (R03084, EC 4.2.1.10). Catalysed by 3-dehydroquinate dehydratase II: K734_11500.
(4) 3-Dehydroshikimate <=> Shikimate. Shikimate + NADP+ <=> 3-Dehydroshikimate + NADPH + H+ (R02413, EC 1.1.1.25). Catalysed by shikimate dehydrogenase: K734_00120.
(5) Shikimate <=> Shikimate 3-phosphate. ATP + Shikimate <=> ADP + Shikimate 3-phosphate (R02412, EC 2.7.1.71). Catalysed by shikimate kinase: K734_12440.
(6) Shikimate 3-phosphate <=> 5-O-(1-Carboxyvinyl)-3-phosphoshikimate. Phosphoenolpyruvate + Shikimate 3-phosphate <=> Orthophosphate + 5-O-(1-Carboxyvinyl)-3-phosphoshikimate (R03460, EC 2.5.1.19). Catalysed by 3-phosphoshikimate 1-carboxyvinyltransferase: K734_06820.
(7) 5-O-(1-Carboxyvinyl)-3-phosphoshikimate <=> Chorismate. 5-O-(1-Carboxyvinyl)-3-phosphoshikimate <=> Chorismate + Orthophosphate (R01714, EC 4.2.3.5). Catalysed by chorismate synthase: K734_04480.

Tryptophan biosynthesis, chorismate => tryptophan (module M00023, complete in this genome):
(1) Chorismate <=> Anthranilate. Chorismate + Ammonia <=> Anthranilate + Pyruvate + H2O (R00985, EC 4.1.3.27). Catalysed by anthranilate synthase component I: K734_08820; anthranilate synthase component II: K734_08825. Alternatively: Chorismate + L-Glutamine <=> Anthranilate + Pyruvate + L-Glutamate (R00986, EC 4.1.3.27). Catalysed by anthranilate synthase component I: K734_08820; anthranilate synthase component II: K734_08825.
(2) Anthranilate <=> N-(5-Phospho-D-ribosyl)anthranilate. N-(5-Phospho-D-ribosyl)anthranilate + Diphosphate <=> Anthranilate + 5-Phospho-alpha-D-ribose 1-diphosphate (R01073, EC 2.4.2.18). Catalysed by anthranilate phosphoribosyltransferase: K734_08830.
(3) N-(5-Phospho-D-ribosyl)anthranilate <=> 1-(2-Carboxyphenylamino)-1-deoxy-D-ribulose 5-phosphate (R03509, EC 5.3.1.24). Catalysed by indole-3-glycerol phosphate synthase / phosphoribosylanthranilate isomerase: K734_08835.
(4) 1-(2-Carboxyphenylamino)-1-deoxy-D-ribulose 5-phosphate <=> Indoleglycerol phosphate. 1-(2-Carboxyphenylamino)-1-deoxy-D-ribulose 5-phosphate <=> Indoleglycerol phosphate + CO2 + H2O (R03508, EC 4.1.1.48). Catalysed by indole-3-glycerol phosphate synthase / phosphoribosylanthranilate isomerase: K734_08835.
(5) Indoleglycerol phosphate <=> L-Tryptophan. L-Serine + Indoleglycerol phosphate <=> L-Tryptophan + D-Glyceraldehyde 3-phosphate + H2O (R02722, EC 4.2.1.20). Catalysed by tryptophan synthase alpha chain: K734_08845; tryptophan synthase beta chain: K734_08840.

Glyoxylate cycle (module M00012, complete in this genome):
(1) Acetyl-CoA + Oxaloacetate <=> Citrate. Citrate + CoA <=> Acetyl-CoA + H2O + Oxaloacetate (R00351, EC 2.3.3.1, 2.3.3.5). Catalysed by citrate synthase: K734_07585; 2-methylcitrate synthase: K734_07165.
(2) Citrate <=> cis-Aconitate. Citrate <=> cis-Aconitate + H2O (R01325, EC 4.2.1.3). Catalysed by aconitate hydratase 2 / 2-methylisocitrate dehydratase: K734_02340; aconitate hydratase A / 2-methylisocitrate dehydratase: K734_07710.
(3) cis-Aconitate <=> Isocitrate. Isocitrate <=> cis-Aconitate + H2O (R01900, EC 4.2.1.3). Catalysed by aconitate hydratase 2 / 2-methylisocitrate dehydratase: K734_02340; aconitate hydratase A / 2-methylisocitrate dehydratase: K734_07710.
(4) Isocitrate <=> Glyoxylate. Isocitrate <=> Succinate + Glyoxylate (R00479, EC 4.1.3.1). Catalysed by isocitrate/methylisocitrate lyase: K734_03045.
(5) Acetyl-CoA + Glyoxylate <=> (S)-Malate. (S)-Malate + CoA <=> Acetyl-CoA + H2O + Glyoxylate (R00472, EC 2.3.3.9). Catalysed by malate synthase: K734_03050.
(6) (S)-Malate <=> Oxaloacetate. (S)-Malate + NAD+ <=> Oxaloacetate + NADH + H+ (R00342, EC 1.1.1.37). Catalysed by malate dehydrogenase: K734_02360.

Cysteine biosynthesis, serine => cysteine (module M00021, complete in this genome):
(1) L-Serine <=> O-Acetyl-L-serine. L-Serine + Acetyl-CoA <=> O-Acetyl-L-serine + CoA (R00586, EC 2.3.1.30). Catalysed by serine O-acetyltransferase: K734_00155.
(2) O-Acetyl-L-serine + Hydrogen sulfide <=> L-Cysteine. O-Acetyl-L-serine + Hydrogen sulfide <=> L-Cysteine + Acetate (R00897, EC 2.5.1.47). Catalysed by cysteine synthase: K734_10895.

C5 isoprenoid biosynthesis, non-mevalonate pathway (module M00096, partly present):
(1) D-Glyceraldehyde 3-phosphate + Pyruvate <=> 1-Deoxy-D-xylulose 5-phosphate. Pyruvate + D-Glyceraldehyde 3-phosphate <=> 1-Deoxy-D-xylulose 5-phosphate + CO2 (R05636, EC 2.2.1.7). Catalysed by 1-deoxy-D-xylulose-5-phosphate synthase: K734_10770.
(2) 1-Deoxy-D-xylulose 5-phosphate <=> 2-C-Methyl-D-erythritol 4-phosphate. 2-C-Methyl-D-erythritol 4-phosphate + NADP+ <=> 1-Deoxy-D-xylulose 5-phosphate + NADPH + H+ (R05688, EC 1.1.1.267). Catalysed by 1-deoxy-D-xylulose-5-phosphate reductoisomerase: K734_04215.
(3) 2-C-Methyl-D-erythritol 4-phosphate <=> 4-(Cytidine 5'-diphospho)-2-C-methyl-D-erythritol. 2-C-Methyl-D-erythritol 4-phosphate + CTP <=> 4-(Cytidine 5'-diphospho)-2-C-methyl-D-erythritol + Diphosphate (R05633, EC 2.7.7.60). Catalysed by 2-C-methyl-D-erythritol 4-phosphate cytidylyltransferase: K734_03770.
(4) 4-(Cytidine 5'-diphospho)-2-C-methyl-D-erythritol <=> 2-Phospho-4-(cytidine 5'-diphospho)-2-C-methyl-D-erythritol. 4-(Cytidine 5'-diphospho)-2-C-methyl-D-erythritol + ATP <=> 2-Phospho-4-(cytidine 5'-diphospho)-2-C-methyl-D-erythritol + ADP (R05634, EC 2.7.1.148). Catalysed by 4-diphosphocytidyl-2-C-methyl-D-erythritol kinase: K734_04665.
(5) 2-Phospho-4-(cytidine 5'-diphospho)-2-C-methyl-D-erythritol <=> 2-C-Methyl-D-erythritol 2,4-cyclodiphosphate. 2-Phospho-4-(cytidine 5'-diphospho)-2-C-methyl-D-erythritol <=> 2-C-Methyl-D-erythritol 2,4-cyclodiphosphate + CMP (R05637, EC 4.6.1.12). Catalysed by 2-C-methyl-D-erythritol 2,4-cyclodiphosphate synthase: K734_03765.
(6) 2-C-Methyl-D-erythritol 2,4-cyclodiphosphate <=> 1-Hydroxy-2-methyl-2-butenyl 4-diphosphate. 2-C-Methyl-D-erythritol 2,4-cyclodiphosphate + 2 Reduced ferredoxin <=> 1-Hydroxy-2-methyl-2-butenyl 4-diphosphate + H2O + 2 Oxidized ferredoxin (R08689, EC 1.17.7.1). Catalysed by (E)-4-hydroxy-3-methylbut-2-enyl-diphosphate synthase: ispG (K734_10240). Alternatively: 1-Hydroxy-2-methyl-2-butenyl 4-diphosphate + H2O + Oxidized flavodoxin <=> 2-C-Methyl-D-erythritol 2,4-cyclodiphosphate + Reduced flavodoxin (R10859, EC 1.17.7.3). Catalysed by (E)-4-hydroxy-3-methylbut-2-enyl-diphosphate synthase: ispG.
(7) 1-Hydroxy-2-methyl-2-butenyl 4-diphosphate <=> Isopentenyl diphosphate. 1-Hydroxy-2-methyl-2-butenyl 4-diphosphate + 2 Reduced ferredoxin + 2 H+ <=> Isopentenyl diphosphate + 2 Oxidized ferredoxin + H2O (R05884, EC 1.17.7.4). Catalysed by 4-hydroxy-3-methylbut-2-en-1-yl diphosphate reductase: K734_05660.
(8) Isopentenyl diphosphate <=> Dimethylallyl diphosphate. Reaction R01123. No gene is listed for this step.

Lysine biosynthesis, DAP aminotransferase pathway, aspartate => lysine (module M00527, partly present):
(1) L-Aspartate <=> 4-Phospho-L-aspartate. ATP + L-Aspartate <=> ADP + 4-Phospho-L-aspartate (R00480, EC 2.7.2.4). Catalysed by aspartate kinase: K734_07230; bifunctional aspartokinase / homoserine dehydrogenase 2: metL (K734_12410).
(2) 4-Phospho-L-aspartate <=> L-Aspartate 4-semialdehyde. L-Aspartate 4-semialdehyde + Orthophosphate + NADP+ <=> 4-Phospho-L-aspartate + NADPH + H+ (R02291, EC 1.2.1.11). Catalysed by aspartate-semialdehyde dehydrogenase: K734_05125.
(3) L-Aspartate 4-semialdehyde <=> (2S,4S)-4-Hydroxy-2,3,4,5-tetrahydrodipicolinate. L-Aspartate 4-semialdehyde + Pyruvate <=> (2S,4S)-4-Hydroxy-2,3,4,5-tetrahydrodipicolinate + H2O (R10147, EC 4.3.3.7). Catalysed by 4-hydroxy-tetrahydrodipicolinate synthase: K734_07335.
(4) (2S,4S)-4-Hydroxy-2,3,4,5-tetrahydrodipicolinate <=> 2,3,4,5-Tetrahydrodipicolinate. 2,3,4,5-Tetrahydrodipicolinate + NAD+ + H2O <=> (2S,4S)-4-Hydroxy-2,3,4,5-tetrahydrodipicolinate + NADH + H+ (R04198, EC 1.17.1.8). Catalysed by 4-hydroxy-tetrahydrodipicolinate reductase: K734_04935. Alternatively: 2,3,4,5-Tetrahydrodipicolinate + NADP+ + H2O <=> (2S,4S)-4-Hydroxy-2,3,4,5-tetrahydrodipicolinate + NADPH + H+ (R04199, EC 1.17.1.8). Catalysed by 4-hydroxy-tetrahydrodipicolinate reductase: K734_04935.
(5) 2,3,4,5-Tetrahydrodipicolinate <=> LL-2,6-Diaminoheptanedioate. Reaction R07613. No gene is listed for this step.
(6) LL-2,6-Diaminoheptanedioate <=> meso-2,6-Diaminoheptanedioate (R02735, EC 5.1.1.7). Catalysed by diaminopimelate epimerase: dapF (K734_12855).
(7) meso-2,6-Diaminoheptanedioate <=> L-Lysine. meso-2,6-Diaminoheptanedioate <=> L-Lysine + CO2 (R00451, EC 4.1.1.20). Catalysed by diaminopimelate decarboxylase: K734_12860.

Pantothenate biosynthesis, valine/L-aspartate => pantothenate (module M00119, partly present):
(1) L-Valine <=> 3-Methyl-2-oxobutanoic acid. L-Valine + 2-Oxoglutarate <=> 3-Methyl-2-oxobutanoic acid + L-Glutamate (R01214, EC 2.6.1.42). Catalysed by branched-chain amino acid aminotransferase: K734_07825.
(2) 3-Methyl-2-oxobutanoic acid <=> 2-Dehydropantoate. 5,10-Methylenetetrahydrofolate + 3-Methyl-2-oxobutanoic acid + H2O <=> Tetrahydrofolate + 2-Dehydropantoate (R01226, EC 2.1.2.11). Catalysed by 3-methyl-2-oxobutanoate hydroxymethyltransferase: K734_11350.
(3) 2-Dehydropantoate <=> (R)-Pantoate. (R)-Pantoate + NADP+ <=> 2-Dehydropantoate + NADPH + H+ (R02472, EC 1.1.1.169). Catalysed by 2-dehydropantoate 2-reductase: K734_09405.
(4) New starting compound: L-Aspartate <=> beta-Alanine. L-Aspartate <=> beta-Alanine + CO2 (R00489, EC 4.1.1.11). Catalysed by aspartate 1-decarboxylase: K734_11360.
(5) (R)-Pantoate + beta-Alanine <=> Pantothenate. ATP + (R)-Pantoate + beta-Alanine <=> AMP + Diphosphate + Pantothenate (R02473, EC 6.3.2.1). Catalysed by pantoate--beta-alanine ligase: K734_11355.

Ornithine-ammonia cycle (module M00978, partly present):
(1) Ammonia <=> L-Glutamine. ATP + L-Glutamate + Ammonia <=> ADP + Orthophosphate + L-Glutamine (R00253, EC 6.3.1.2). Catalysed by glutamine synthetase: glnA (K734_12265).
(2) L-Glutamine <=> Carbamoyl phosphate. 2 ATP + L-Glutamine + HCO3- + H2O <=> 2 ADP + Orthophosphate + L-Glutamate + Carbamoyl phosphate (R00575, EC 6.3.5.5). Catalysed by carbamoyl-phosphate synthase large subunit: carB (K734_04925); carbamoyl-phosphate synthase small subunit: K734_04930.
(3) Carbamoyl phosphate <=> L-Citrulline. Carbamoyl phosphate + L-Ornithine <=> Orthophosphate + L-Citrulline (R01398, EC 2.1.3.3). Catalysed by ornithine carbamoyltransferase: K734_03075.
(4) L-Citrulline <=> N-(L-Arginino)succinate. ATP + L-Citrulline + L-Aspartate <=> AMP + Diphosphate + N-(L-Arginino)succinate (R01954, EC 6.3.4.5). Catalysed by argininosuccinate synthase: K734_03080.
(5) N-(L-Arginino)succinate <=> L-Arginine. N-(L-Arginino)succinate <=> Fumarate + L-Arginine (R01086, EC 4.3.2.1). Catalysed by argininosuccinate lyase / amino-acid N-acetyltransferase: K734_03085.
(6) L-Arginine <=> CO2 + Ammonia. Reaction R13308. No gene is listed for this step.

Threonine biosynthesis, aspartate => homoserine => threonine (module M00018, partly present):
(1) L-Aspartate <=> 4-Phospho-L-aspartate. Reaction R00480 (K734_07230, metL), as in step 1 of module M00527.
(2) 4-Phospho-L-aspartate <=> L-Aspartate 4-semialdehyde. Reaction R02291 (K734_05125), as in step 2 of module M00527.
(3) L-Aspartate 4-semialdehyde <=> L-Homoserine. L-Homoserine + NAD+ <=> L-Aspartate 4-semialdehyde + NADH + H+ (R01773, EC 1.1.1.3). Catalysed by bifunctional aspartokinase / homoserine dehydrogenase 2: metL. Alternatively: L-Homoserine + NADP+ <=> L-Aspartate 4-semialdehyde + NADPH + H+ (R01775, EC 1.1.1.3). Catalysed by bifunctional aspartokinase / homoserine dehydrogenase 2: metL.
(4) L-Homoserine <=> O-Phospho-L-homoserine. Reaction R01771. No gene is listed for this step.
(5) O-Phospho-L-homoserine <=> L-Threonine. Reaction R01466. No gene is listed for this step.

Phenylalanine biosynthesis, chorismate => phenylpyruvate => phenylalanine (module M00024, partly present):
(1) Chorismate <=> Prephenate (R01715, EC 5.4.99.5). Catalysed by chorismate mutase / prephenate dehydrogenase: tyrA (K734_08670).
(2) Prephenate <=> Phenylpyruvate. Prephenate <=> Phenylpyruvate + H2O + CO2 (R01373, EC 4.2.1.51). Catalysed by prephenate dehydratase: K734_00190.
(3) Phenylpyruvate <=> L-Phenylalanine. L-Phenylalanine + 2-Oxoglutarate <=> Phenylpyruvate + L-Glutamate (R00694, EC 2.6.1.1, 2.6.1.9). Catalysed by aspartate aminotransferase: K734_09015; histidinol-phosphate aminotransferase: K734_06825, K734_09245.

C10-C20 isoprenoid biosynthesis, bacteria (module M00364, partly present):
(1) Dimethylallyl diphosphate + Isopentenyl diphosphate <=> Geranyl diphosphate. Dimethylallyl diphosphate + Isopentenyl diphosphate <=> Diphosphate + Geranyl diphosphate (R01658, EC 2.5.1.1). Catalysed by farnesyl diphosphate synthase: K734_10765.
(2) Geranyl diphosphate + Isopentenyl diphosphate <=> trans,trans-Farnesyl diphosphate. Geranyl diphosphate + Isopentenyl diphosphate <=> Diphosphate + trans,trans-Farnesyl diphosphate (R02003, EC 2.5.1.10). Catalysed by farnesyl diphosphate synthase: K734_10765.
(3) trans,trans-Farnesyl diphosphate + Isopentenyl diphosphate <=> Geranylgeranyl diphosphate. Reaction R02061. No gene is listed for this step.

dTDP-L-Rha biosynthesis, Glc-1P => dTDP-L-Rha (module M00793, partly present):
(1) D-Glucose 1-phosphate <=> dTDP-glucose. dTTP + D-Glucose 1-phosphate <=> Diphosphate + dTDP-glucose (R02328, EC 2.7.7.24). Catalysed by glucose-1-phosphate thymidylyltransferase: K734_02715.
(2) dTDP-glucose <=> dTDP-4-oxo-6-deoxy-D-glucose. dTDP-glucose <=> dTDP-4-oxo-6-deoxy-D-glucose + H2O (R06513, EC 4.2.1.46). Catalysed by dTDP-glucose 4,6-dehydratase: K734_02710.
(3) dTDP-4-oxo-6-deoxy-D-glucose <=> dTDP-4-dehydro-beta-L-rhamnose. Reaction R06514. No gene is listed for this step.
(4) dTDP-4-dehydro-beta-L-rhamnose <=> dTDP-L-rhamnose. Reaction R02777. No gene is listed for this step.

Further reactions:
7,9,12-Octaketide intermediate 3 <=> Octaketide bicyclic intermediate. 7,9,12-Octaketide intermediate 3 <=> Octaketide bicyclic intermediate + H2O (R09305, EC 4.-.-.-). Catalysed by cyclase: K734_03090.
3-Oxo-OPC8-CoA <=> OPC6-CoA. OPC6-CoA + Acetyl-CoA <=> CoA + 3-Oxo-OPC8-CoA (R07891, EC 2.3.1.16). Catalysed by acetyl-CoA acyltransferase: fadA (K734_00050), fadI (K734_04995).
3-Oxo-OPC6-CoA <=> OPC4-CoA. OPC4-CoA + Acetyl-CoA <=> CoA + 3-Oxo-OPC6-CoA (R07895, EC 2.3.1.16). Catalysed by acetyl-CoA acyltransferase: fadA, fadI.
3-Oxo-OPC4-CoA <=> (+)-7-Isojasmonic acid CoA. (+)-7-Isojasmonic acid CoA + Acetyl-CoA <=> CoA + 3-Oxo-OPC4-CoA (R07899, EC 2.3.1.16). Catalysed by acetyl-CoA acyltransferase: fadA, fadI.
Acetyl-CoA <=> Acetoacetyl-CoA. 2 Acetyl-CoA <=> CoA + Acetoacetyl-CoA (R00238, EC 2.3.1.16, 2.3.1.9). Catalysed by acetyl-CoA C-acetyltransferase: K734_04380; acetyl-CoA acyltransferase: fadA, fadI.
trans-Anhydromevalonate 5-phosphate <=> Isopentenyl phosphate. trans-Anhydromevalonate 5-phosphate <=> Isopentenyl phosphate + CO2 (R12895, EC 4.1.1.126). Catalysed by flavin prenyltransferase: K734_11380.
Pyruvate <=> (S)-2-Acetolactate. (S)-2-Acetolactate + CO2 <=> 2 Pyruvate (R00226, EC 2.2.1.6). Catalysed by acetolactate synthase I/II/III large subunit: K734_13005.
2-Oxobutanoate <=> (S)-2-Aceto-2-hydroxybutanoate. Pyruvate + 2-Oxobutanoate <=> (S)-2-Aceto-2-hydroxybutanoate + CO2 (R08648, EC 2.2.1.6). Catalysed by acetolactate synthase I/II/III large subunit: K734_13005.
(S)-3-Methyl-2-oxopentanoic acid <=> L-Isoleucine. L-Isoleucine + 2-Oxoglutarate <=> (S)-3-Methyl-2-oxopentanoic acid + L-Glutamate (R02199, EC 2.6.1.42). Catalysed by branched-chain amino acid aminotransferase: K734_07825.
2-Phosphoglycolate <=> Glycolate. 2-Phosphoglycolate + H2O <=> Glycolate + Orthophosphate (R01334, EC 3.1.3.18). Catalysed by phosphoglycolate phosphatase: K734_06770.
Hydrogen peroxide <=> Oxygen. 2 Hydrogen peroxide <=> Oxygen + 2 H2O (R00009, EC 1.11.1.6). Catalysed by catalase: K734_10330.
Glycine <=> L-Serine. 5,10-Methylenetetrahydrofolate + Glycine + H2O <=> Tetrahydrofolate + L-Serine (R00945, EC 2.1.2.1). Catalysed by glycine hydroxymethyltransferase: K734_09425.
Hydroxypyruvate <=> D-Glycerate. D-Glycerate + NAD+ <=> Hydroxypyruvate + NADH + H+ (R01388, EC 1.1.1.29). Catalysed by glycerate dehydrogenase: K734_07890.
Glycine <=> Ammonia. Glycine + Tetrahydrofolate + NAD+ <=> 5,10-Methylenetetrahydrofolate + Ammonia + CO2 + NADH + H+ (R01221, EC 1.4.1.27). Catalysed by glycine cleavage system P protein (glycine dehydrogenase): K734_10540; dihydrolipoyl dehydrogenase: K734_02305; glycine cleavage system T protein (aminomethyltransferase): gcvT (K734_10550); glycine cleavage system H protein: K734_10545.
Demethylmenaquinol <=> Menaquinol. Demethylmenaquinol + S-Adenosyl-L-methionine <=> Menaquinol + S-Adenosyl-L-homocysteine (R09736, EC 2.1.1.163). Catalysed by demethylmenaquinone methyltransferase / 2-methoxy-6-polyprenyl-1,4-benzoquinol methylase: K734_11945.
Uroporphyrinogen III <=> Precorrin 2. 2 S-Adenosyl-L-methionine + Uroporphyrinogen III <=> 2 S-Adenosyl-L-homocysteine + Precorrin 2 (R03194, EC 2.1.1.107). Catalysed by uroporphyrin-III C-methyltransferase: K734_12880.
Anthraniloyl-CoA <=> 2-Methylquinolin-4-ol. Anthraniloyl-CoA + 2 Malonyl-CoA <=> 2-Methylquinolin-4-ol + 3 CO2 + 3 CoA (R12049, EC 2.3.1.-). Catalysed by acyl carrier protein: K734_00635, K734_00640, K734_06730.
Indoleglycerol phosphate <=> Indole. Indoleglycerol phosphate <=> Indole + D-Glyceraldehyde 3-phosphate (R02340, EC 4.2.1.20). Catalysed by tryptophan synthase alpha chain: K734_08845; tryptophan synthase beta chain: K734_08840.
L-Methionine <=> S-Adenosyl-L-methionine. Orthophosphate + Diphosphate + S-Adenosyl-L-methionine <=> ATP + L-Methionine + H2O (R00177, EC 2.5.1.6). Catalysed by S-adenosylmethionine synthetase: K734_11155.
L-Arogenate <=> L-Phenylalanine. L-Arogenate <=> L-Phenylalanine + H2O + CO2 (R00691, EC 4.2.1.51). Catalysed by prephenate dehydratase: K734_00190.
L-Glutamate + L-Cysteine => gamma-L-Glutamyl-L-cysteine. ATP + L-Glutamate + L-Cysteine <=> ADP + Orthophosphate + gamma-L-Glutamyl-L-cysteine (R00894, EC 6.3.2.2). Catalysed by glutamate---cysteine ligase: K734_08720.
trans,trans-Farnesyl diphosphate <=> di-trans,poly-cis-Undecaprenyl diphosphate. trans,trans-Farnesyl diphosphate + 8 Isopentenyl diphosphate <=> di-trans,poly-cis-Undecaprenyl diphosphate + 8 Diphosphate (R06447, EC 2.5.1.31). Catalysed by undecaprenyl diphosphate synthase: K734_04225.
trans,trans-Farnesyl diphosphate <=> all-trans-Octaprenyl diphosphate. trans,trans-Farnesyl diphosphate + 5 Isopentenyl diphosphate <=> all-trans-Octaprenyl diphosphate + 5 Diphosphate (R09248, EC 2.5.1.90). Catalysed by octaprenyl-diphosphate synthase: K734_02370.
Acyl-carrier protein + Malonyl-CoA <=> Malonyl-[acyl-carrier protein]. Malonyl-CoA + Acyl-carrier protein <=> CoA + Malonyl-[acyl-carrier protein] (R01626, EC 2.3.1.39). Catalysed by [acyl-carrier-protein] S-malonyltransferase: K734_00880, K734_06740.
Acetyl-CoA <=> Malonyl-CoA. ATP + Acetyl-CoA + HCO3- <=> ADP + Orthophosphate + Malonyl-CoA (R00742, EC 6.4.1.2). Catalysed by acetyl-CoA carboxylase, biotin carboxylase subunit: K734_11510; acetyl-CoA carboxylase carboxyl transferase subunit alpha: K734_08505; acetyl-CoA carboxylase carboxyl transferase subunit beta: K734_05110; acetyl-CoA carboxylase biotin carboxyl carrier protein: K734_11505.
Acetaldehyde <=> Acetate. Acetaldehyde + NAD+ + H2O <=> Acetate + NADH + H+ (R00710, EC 1.2.1.3). Catalysed by aldehyde dehydrogenase (NAD+): K734_10035.
Acetate <=> Acetyl-CoA. ATP + Acetate + CoA <=> AMP + Diphosphate + Acetyl-CoA (R00235, EC 6.2.1.1). Catalysed by acetyl-CoA synthetase: K734_10105.
Propanoyl-CoA + Acetyl-CoA <=> 2-Methylacetoacetyl-CoA. Propanoyl-CoA + Acetyl-CoA <=> CoA + 2-Methylacetoacetyl-CoA (R00927, EC 2.3.1.16). Catalysed by acetyl-CoA acyltransferase: fadA, fadI.
Malonyl-CoA <=> Dodecanoyl-[acyl-carrier protein]. Malonyl-CoA + Acetyl-CoA <=> Dodecanoyl-[acyl-carrier protein] (R11671). Catalysed by 3-oxoacyl-[acyl-carrier protein] reductase: K734_00465, K734_00710, K734_02725, fabG (K734_04350), K734_06735; [acyl-carrier-protein] S-malonyltransferase: K734_00880, K734_06740.
